citrate lyase activation in an organism or community that the file does not name
Subsystem of metaCycRxns (SysBioChalmers/RAVEN), a genome-scale metabolic model of an organism or community that the file does not name. It holds 5 reactions.

- ATP + Dephospho-CoA + H+ => 2'-(5''-triphosphoribosyl)-3'-dephospho-CoA + Adenine. triphosphoribosyl-dephospho-CoA synthase (EC 2.4.2.52), no gene assigned.
- 2'-(5''-triphosphoribosyl)-3'-dephospho-CoA + APO-CITRATE-LYASE => HOLO-CITRATE-LYASE + PPi + H+. 2'-(5''-phosphoribosyl)-3'-dephospho-CoA transferase (EC 2.7.7.61), no gene assigned.
- Acetate + ATP + HOLO-CITRATE-LYASE => AMP + CITRATE-LYASE + PPi. [citrate (pro-3S)-lyase] ligase (EC 6.2.1.22), no gene assigned.
- CITRATE-LYASE + H2O => Acetate + HOLO-CITRATE-LYASE + H+. [citrate-(pro-3S)-lyase] thiolesterase (EC 3.1.2.16), no gene assigned.
- HOLO-CITRATE-LYASE + S-Acetylphosphopantetheine => CITRATE-LYASE + Phosphopantetheine. S-acetyl phosphopantetheine:deacetyl citrate lyase S-acetyltransferase (EC 2.3.1.49), no gene assigned.